Glyoxylate and dicarboxylate metabolism in Bacillus methanolicus MGA3
Subsystem of Bacillus methanolicus MGA3 (MSB4MCF/Microbial-Cell-Factories), a genome-scale metabolic model of Bacillus methanolicus MGA3. It holds 3 reactions and 2 genes.
The model file names no subsystems; reactions are grouped by the subsystem or pathway that their identifiers have in BiGG, VMH, KEGG or MetaCyc, so a group may be only a fragment of its pathway.

- Glycolate + O2 -> Glyoxylate + Hydrogen peroxide in the cytosol. Glycolate oxidase (EC 1.1.3.15), encoded by NEED_CURATION. Rhea 25314, 25313; KEGG R00475; MetaNetX MNXR100338.
- Glyoxylate + H2O + NAD+ -> 2 H+ + NADH + Oxalate in the cytosol. Glyoxylate oxidase, encoded by NEED_CURATION. MetaNetX MNXR100304.
- Glycine + H2O + O2 -> Glyoxylate + Hydrogen peroxide + Ammonium in the cytosol. Glycine oxidase (EC 1.4.3.19, 1.4.3.3), encoded by BMMGA3_RS01100. Rhea 11535, 11532; KEGG R00366; MetaNetX MNXR100352.

Genes: NEED_CURATION, BMMGA3_RS01100